Diterpenoid biosynthesis in an organism or community that the file does not name
Subsystem of Model Exported from COBRA Toolbox (emilpaulitz/PCM), a genome-scale metabolic model of an organism or community that the file does not name. It holds 6 reactions and 2 genes.

1. ent-copalyl-diphosphate lyase, EC 5.5.1.13
   3 H+, proton + Geranylgeranyl_diphosphate + 28.708 prot_Q38802 -> ent-Copalyl diphosphate  (chloroplast)
   Genes: At4g02780
   Note: Imported from aragem model, gpr from Uniprot

2. ent-copalyl-diphosphate diphosphate-lyase, EC 4.2.3.19
   ent-Copalyl diphosphate + 1140.23 prot_Q9SAK2 -> Diphosphate, Pyrophosphate + 3 H+, proton + ent-Kaurene  (chloroplast)
   Genes: At1g79460
   Note: Imported from aragem model, gpr from Uniprot

3. 9alpha-copalyl-diphosphate lyase (decyclizing), EC 5.5.1.14
   3 H+, proton + Geranylgeranyl_diphosphate + 0.447453 prot_standard -> 9alpha-Copalyl diphosphate  (chloroplast)
   Note: Imported from aragem model, gpr from Uniprot

4. 9alpha-copalyl-diphosphate diphosphate-lyase (9beta-pimara-7,15-diene-forming), EC 4.2.3.35
   9alpha-Copalyl diphosphate + 0.447453 prot_standard -> Diphosphate, Pyrophosphate + 3 H+, proton + 9beta-Pimara-7,15-diene  (chloroplast)
   Note: Imported from aragem model, gpr from Uniprot

5. ent-copalyl-diphosphate diphosphate-lyase [ent-sandaracopimara-8(14),15-diene-forming], EC 4.2.3.29
   ent-Copalyl diphosphate + 0.447453 prot_standard -> Diphosphate, Pyrophosphate + 3 H+, proton + (+)-Sandaracopimaradiene  (chloroplast)
   Note: Imported from aragem model, gpr from Uniprot

6. ent-copalyl-diphosphate diphosphate-lyase (cyclizing, ent-isokaurene-forming), EC 4.2.3.103
   ent-Copalyl diphosphate + 0.447453 prot_standard -> Diphosphate, Pyrophosphate + 3 H+, proton + ent-Isokaurene  (chloroplast)
   Note: Imported from aragem model, gpr from Uniprot